1121114.32 (emmamglass/ProbioticsAndWomensHealth): Starch and sucrose metabolism
Organism: Blautia producta ATCC 27340 = DSM 2950
13 reactions and 50 genes.
The model file names no subsystems; reactions are grouped by the subsystem or pathway that their identifiers have in BiGG, VMH, KEGG or MetaCyc, so a group may be only a fragment of its pathway.
The model names genes by KEGG entries, such as hor:Hore_09480. These are probably homologs, not this organism's own genes.

- Maltose + H2O <=> 2 ALPHA-D-GLUCOSE in the cytosol. maltose glucohydrolase (EC 3.2.1.20), encoded by hor:Hore_09480 or bfg:BF638R_1401 or bpro:PMF13cell1_02494 or est:DN752_13825 or gwc:GWCH70_0704 or lga:LGAS_1729 or gsr:GS3922_12440 or bpro:PMF13cell1_01832 or hor:Hore_19090 or bun:Bun01g_28670.
- H2O + Sucrose <=> FRUCTOSE + ALPHA-D-GLUCOSE in the cytosol. R06088 (EC 3.2.1.20, 3.2.1.26, 3.2.1.48), encoded by hor:Hore_09480 or bfg:BF638R_1401 or bpro:PMF13cell1_02494 or est:DN752_13825 or gwc:GWCH70_0704 or bpro:PMF13cell1_05059 or lga:LGAS_1729 or gsr:GS3922_12440 or bpro:PMF13cell1_01832 or bpro:PMF13cell1_04826 or hor:Hore_19090 or bun:Bun01g_28670.
- beta-D-Glucose 1-phosphate + ALPHA-D-GLUCOSE => TRHL + Phosphate in the cytosol. Alpha,Alpha-Trehalose:Orthophosphate Beta-D-Glucosyltransferase (EC 2.4.1.64), encoded by blau:DQQ01_14280 or bpro:PMF13cell1_01624.
- Brachiose + H2O <=> beta-D-Glucose + ALPHA-D-GLUCOSE in the cytosol. Isomaltose 6-alpha-D-glucanohydrolase (EC 3.2.1.10), encoded by bpro:PMF13cell1_01641 or bpro:PMF13cell1_05051 or bpro:PMF13cell1_00704.
- CELB + H2O <=> 2 beta-D-Glucose in the cytosol. Cellobiose Glucohydrolase (EC 3.2.1.21), encoded by bpro:PMF13cell1_00941 or salh:HMF8227_00894 or lpk:LACPI_0678 or tle:Tlet_1036 or bpro:PMF13cell1_05049 or xhy:FZ025_16700 or bpro:PMF13cell1_01824 or bpro:PMF13cell1_03439 or bpro:PMF13cell1_01599 or bpro:PMF13cell1_00380 or noa:BKM31_32915 or now:GBF35_11770 or bpro:PMF13cell1_01365 or pfla:Pflav_048140.
- ATP + FRUCTOSE <=> ADP + H+ + 6-O-phosphonato-beta-D-fructofuranose in the cytosol. Hexokinase (EC 2.7.1.1, 2.7.1.4), encoded by cthm:CFE_0367 or bpro:PMF13cell1_00812.
- D-Glucoside + H2O <=> ROH + D-Glucose in the cytosol. D-Glucoside glucohydrolase (EC 3.2.1.21), encoded by bpro:PMF13cell1_00941 or salh:HMF8227_00894 or lpk:LACPI_0678 or tle:Tlet_1036 or bpro:PMF13cell1_05049 or xhy:FZ025_16700 or bpro:PMF13cell1_01824 or bpro:PMF13cell1_03439 or bpro:PMF13cell1_01599 or bpro:PMF13cell1_00380 or noa:BKM31_32915 or now:GBF35_11770 or bpro:PMF13cell1_01365 or pfla:Pflav_048140.
- UDPglucuronate + H+ => UDP-xylose + CO2 in the cytosol. Udp-Glucuronate Decarboxylase (EC 4.1.1.35), encoded by rim:ROI_04800 or pbv:AR543_01970.
- beta-D-Glucose 1-phosphate <=> beta-D-Glucose 6-phosphate in the cytosol. beta-D-Glucose 1-phosphate 1,6-phosphomutase (EC 5.4.2.6), encoded by falb:HYN59_11795 or bpro:PMF13cell1_01625 or cbe:Cbei_1772 or paea:R70723_22535 or byl:A4V09_19630 or csh:Closa_0870 or aarg:Aargi30884_05980.
- 6-Phosphosucrose + H2O <=> D-glucose-6-phosphate + D-Fructose in the cytosol. Beta-Fructofuranosidase (EC 3.2.1.26), encoded by bpro:PMF13cell1_05059 or bpro:PMF13cell1_04826.
- Phosphate + Sucrose <=> D-Fructose + Glucose-1-phosphate in the cytosol. Sucrose:Phosphate Alpha-D-Glucosyltransferase (EC 2.4.1.7), encoded by dori:FH5T_18340.
- ATP + Glucose-1-phosphate => ADPglucose + PPi in the cytosol. Adenosine Diphosphate Glucose Pyrophosphorylase (EC 2.7.7.27), encoded by bpro:PMF13cell1_00048 or bpro:PMF13cell1_00047 or spon:HME9304_00711.
- Amylose + Glucose-1-phosphate <=> Starch + Phosphate in the cytosol. 1,4-alpha-D-Glucan:orthophosphate alpha-D-glucosyltransferase (EC 2.4.1.1), encoded by bpro:PMF13cell1_03073 or cts:Ctha_0907 or bpro:PMF13cell1_01432 or bpro:PMF13cell1_05052.

Genes: hor:Hore_09480, bfg:BF638R_1401, bpro:PMF13cell1_02494, est:DN752_13825, gwc:GWCH70_0704, lga:LGAS_1729, gsr:GS3922_12440, bpro:PMF13cell1_01832, hor:Hore_19090, bun:Bun01g_28670, bpro:PMF13cell1_05059, bpro:PMF13cell1_04826, bpro:PMF13cell1_00941, salh:HMF8227_00894, lpk:LACPI_0678, tle:Tlet_1036, bpro:PMF13cell1_05049, xhy:FZ025_16700, bpro:PMF13cell1_01824, bpro:PMF13cell1_03439, bpro:PMF13cell1_01599, bpro:PMF13cell1_00380, noa:BKM31_32915, now:GBF35_11770, bpro:PMF13cell1_01365, pfla:Pflav_048140, bpro:PMF13cell1_00048, bpro:PMF13cell1_00047, spon:HME9304_00711, rim:ROI_04800, pbv:AR543_01970, cthm:CFE_0367, bpro:PMF13cell1_00812, falb:HYN59_11795, bpro:PMF13cell1_01625, cbe:Cbei_1772, paea:R70723_22535, byl:A4V09_19630, csh:Closa_0870, aarg:Aargi30884_05980, blau:DQQ01_14280, bpro:PMF13cell1_01624, bpro:PMF13cell1_03073, cts:Ctha_0907, bpro:PMF13cell1_01432, bpro:PMF13cell1_05052, dori:FH5T_18340, bpro:PMF13cell1_01641, bpro:PMF13cell1_05051, bpro:PMF13cell1_00704